Selenocompound metabolism in Buchnera aphidicola str. Ak (Acyrthosiphon kondoi)
Subsystem of Path2Models BMID000000140633, a genome-scale metabolic model of Buchnera aphidicola str. Ak (Acyrthosiphon kondoi). It holds 5 reactions and 5 genes.
The model assigns no subsystems; reactions are grouped by the KEGG pathway of their KEGG reaction, so a group may be only a fragment of its pathway. Arrows are two-way because the pipeline did not curate directions.

1. Hydrogen selenide:NADP+ oxidoreductase, EC 1.8.1.2, 1.8.1.9
   2 H(+) + 3 H2O + 3 NADP(+) + hydrogen selenide <=> 5 H(+) + selenous acid + 3 NADPH  (intracellular)
   Genes: BAKON_316

2. ATP:selenate adenylyltransferase, EC 2.7.7.4
   2 H(+) + selenic acid + ATP <=> 2 H(+) + diphosphate(3-) + adenosine 5'-phosphoselenate  (intracellular)
   Genes: BAKON_426 or BAKON_427

3. Selenomethionine:tRNAMet ligase (AMP-forming), EC 6.1.1.10
   diphosphate(3-) + AMP + Sem-tRNA(Met) <=> L-selenomethionine + ATP + tRNA(Met)  (intracellular)
   Genes: BAKON_108

4. 5-methyltetrahydropteroyltri-L-glutamate:L-selenohomocysteine Se-methyltransferase, EC 2.1.1.13, 2.1.1.14
   5 H(+) + L-selenomethionine + tetrahydropteroyltri-L-glutamate(4-) <=> 5 H(+) + selenohomocysteine + 5-methyltetrahydropteroyltri-L-glutamate(4-)  (intracellular)
   Genes: BAKON_030

5. methaneselenol:NADP+ oxidoreductase, EC 1.8.1.9
   2 H2O + 2 NADP(+) + methylselenol <=> 2 H(+) + Methylselenic acid + 2 NADPH  (intracellular)
   Genes: BAKON_316

Genes: BAKON_316, BAKON_108, BAKON_426, BAKON_427, BAKON_030